One subsystem of AGORA2 Lactobacillus crispatus MV 1A US, a genome-scale metabolic model of Lactobacillus crispatus MV 1A US, version 2.01: 6 reactions and 7 genes.
Reactions are grouped by the subsystem they have in other AGORA2 strains.

reaction | equation | compartment | EC | gene rule | PMID
N-Acetyl-D-galactosaminyl-(N-acetylneuraminyl)-D-galactosyl-D-glucosylceramide Hydrolase | N-Acetyl-D-galactosaminyl-1,4-beta-N-acetylneuraminyl-2,3-alpha-D- galactosyl-1,4-beta-D-glucosylceramide + H2O <=> N-acetylneuraminate + GA2 | cytoplasm | - | HMPREF0507_RS00545 | -
(N-Acetylneuraminyl)-D-galactosyl-D-glucosylceramide hydrolase | beta-D-Galactosyl-1,4-beta-D-glucosylceramide + N-acetylneuraminate <=> alpha-N-acetylneuraminosyl-(2->3)-beta-D-galactosyl-(1->4)-beta-D-glucosylceramide(1-) + H2O | cytoplasm | - | HMPREF0507_RS00545 | -
beta-D-Galactosyl-1,4-beta-D-glucosylceramide galactohydrolase | beta-D-Galactosyl-1,4-beta-D-glucosylceramide + H2O <=> D-Galactose + D-glucosyl-N-acylsphingosine | cytoplasm | - | WP_005719548.1 or WP_005721948.1 or HMPREF0507_RS05055 or WP_005719549.1 | -
beta-D-Galactosyl-1,4-beta-D-glucosylceramide galactohydrolase | beta-D-Galactosyl-1,4-beta-D-glucosylceramide + H2O <=> beta D-Galactose + D-glucosyl-N-acylsphingosine | cytoplasm | - | WP_005719548.1 or WP_005721948.1 or HMPREF0507_RS05055 or WP_005719549.1 | -
Sphingomyelin Phosphodiesterase | H2O + sphingomyelin betaine => choline phosphate(1-) + N-acylsphingosine + H+ | cytoplasm | 3.1.4.12 | WP_005720408.1 or HMPREF0507_RS11125 | -
Sialidase, Cytosol (Neu2) | N-acetylneuraminosyl-D-galactosyl-N-acetyl-D-galactosaminyl-(N-acetylneuraminosyl)-D-galactosyl-D-glucosylceramide dianion + H2O => N-acetylneuraminate + ganglioside GM1 | cytoplasm | - | HMPREF0507_RS00545 | -

Genes: HMPREF0507_RS00545, WP_005719548.1, WP_005721948.1, HMPREF0507_RS05055, WP_005719549.1, WP_005720408.1, HMPREF0507_RS11125

Subsystem: Sphingolipid metabolism